One subsystem of AGORA2 Campylobacter jejuni subsp doylei 269 97, a genome-scale metabolic model of Campylobacter jejuni subsp doylei 269 97, version 2.01: 15 reactions and 15 genes.

- ATP + 5-Phospho-alpha-D-ribose 1-diphosphate → Diphosphate + 1-(5-Phosphoribosyl)-ATP in the cytosol. ATP phosphoribosyltransferase (EC 2.4.2.17), encoded by 360109.1.1935_1.peg.
- H2O + 1-(5-Phosphoribosyl)-ATP → H+ + Diphosphate + 1-(5-Phosphoribosyl)-AMP in the cytosol. phosphoribosyl-ATP pyrophosphatase (EC 3.6.1.31), encoded by 360109.1.1943_5_4.peg.
- H2O + 1-(5-Phosphoribosyl)-AMP → 1-(5-Phosphoribosyl)-5-[(5-phosphoribosylamino)methylideneamino]imidazole-4-carboxamide in the cytosol. phosphoribosyl-AMP cyclohydrolase (EC 3.5.4.19), encoded by 360109.1.1943_5_4.peg.
- 1-(5-Phosphoribosyl)-5-[(5-phosphoribosylamino)methylideneamino]imidazole-4-carboxamide ⇌ 5-[(5-phospho-1-deoxyribulos-1-ylamino)methylideneamino]-1-(5-phosphoribosyl)imidazole-4-carboxamide in the cytosol. 1-(5-phosphoribosyl)-5-[(5-phosphoribosylamino)methylideneamino)imidazole-4-carboxamide isomerase (EC 5.3.1.16), encoded by 360109.1.1941_6.peg.
- L-glutamine + 5-[(5-phospho-1-deoxyribulos-1-ylamino)methylideneamino]-1-(5-phosphoribosyl)imidazole-4-carboxamide → 5-Amino-1-(5-Phospho-D-ribosyl)imidazole-4-carboxamide + D-erythro-1-(Imidazol-4-yl)glycerol 3-phosphate + L-glutamate + H+ in the cytosol. Imidazole-glycerol-3-phosphate synthase (EC 2.4.2.-), encoded by 360109.1.1940_7.peg or 360109.1.393_7.peg.
- D-erythro-1-(Imidazol-4-yl)glycerol 3-phosphate → H2O + 3-(Imidazol-4-yl)-2-oxopropyl phosphate in the cytosol. imidazoleglycerol-phosphate dehydratase (EC 4.2.1.19), encoded by 360109.1.1937_11_8.peg.
- 2-Oxoglutarate + L-Histidinol phosphate ⇌ L-glutamate + 3-(Imidazol-4-yl)-2-oxopropyl phosphate in the cytosol. Histidinol-phosphate aminotransferase (EC 2.6.1.9), encoded by 360109.1.1626_9.peg.
- N-Formimidoyl-L-glutamate + H2O + H+ → Formamide + L-glutamate in the cytosol. formimidoylglutamase (EC 3.5.3.8), encoded by JJD26997_RS03845.
- H2O + L-Histidinol phosphate → L-Histidinol + phosphate in the cytosol. histidinol-phosphatase (EC 3.1.3.15), encoded by 360109.1.1937_11_8.peg.
- H2O + L-Histidinol + 2 NAD+ → 3 H+ + L-histidine + 2 NADH in the cytosol. histidinol dehydrogenase (EC 1.1.1.23), encoded by 360109.1.1936_15.peg.
- L-Histidinol + NAD+ ⇌ H+ + L-Histidinal + NADH in the cytosol. L-histidinol:NAD+ oxidoreductase, encoded by (WP_011990890.1 or JJD26997_RS09025) or (WP_011990890.1 or JJD26997_RS09025).
- H2O + L-Histidinal + NAD+ → 2 H+ + L-histidine + NADH in the cytosol. L-histidinal:NAD+ oxidoreductase, encoded by (WP_011990890.1 or JJD26997_RS09025) or (WP_011990890.1 or JJD26997_RS09025).
- H2O + imidazole-4-acetaldehyde + NAD+ → 2 H+ + imidazol-4-ylacetate + NADH in the cytosol. Imidazole Acetaldeyde Dehydrogenase (EC 1.2.1.3), encoded by WP_011990529.1.
- H2O + Indole-3-acetamide → indole-3-acetate + Ammonium in the cytosol. iad[c] amidohydrolase (EC 3.5.1.4), encoded by JJD26997_RS05430 or JJD26997_RS03125.
- H2O + N-Formyl-L-aspartate ⇌ L-aspartate + Formate in the cytosol. N-Formyl-L-aspartate amidohydrolase, encoded by JJD26997_RS00590.

Subsystem: Histidine metabolism